Purine synthesis in Escherichia coli KTE78
Subsystem of AGORA2 Escherichia coli KTE78, a genome-scale metabolic model of Escherichia coli KTE78, version 2.01. It holds 13 reactions and 14 genes.

1. adenylsuccinate lyase (ADSL1r), EC 4.3.2.2
   N6-(1,2-Dicarboxyethyl)-AMP ⇌ AMP + Fumarate  (cytosol)
   Genes: (WP_000423742.1 or A1US_RS14290) or (WP_000423742.1 or A1US_RS14290)

2. adenylosuccinate lyase (ADSL2r), EC 4.3.2.2
   (S)-2-[5-Amino-1-(5-phospho-D-ribosyl)imidazole-4-carboxamido]succinate ⇌ 5-Amino-1-(5-Phospho-D-ribosyl)imidazole-4-carboxamide + Fumarate  (cytosol)
   Genes: (A1US_RS14290 or WP_000423742.1) or (A1US_RS14290 or WP_000423742.1)

3. Phosphoribosylaminoimidazolecarboxamide Formyltransferase (AICART), EC 2.1.2.3
   10-Formyltetrahydrofolate + 5-Amino-1-(5-Phospho-D-ribosyl)imidazole-4-carboxamide ⇌ 5-Formamido-1-(5-phospho-D-ribosyl)imidazole-4-carboxamide + 5,6,7,8-Tetrahydrofolate  (cytosol)
   Genes: 1182685.3.4628_12.peg

4. IMP Cyclohydrolase (IMPC), EC 2.1.2.3, 3.5.4.10
   H2O + IMP ⇌ 5-Formamido-1-(5-phospho-D-ribosyl)imidazole-4-carboxamide  (cytosol)
   Genes: 1182685.3.4628_12.peg

5. Glutamine Phosphoribosyldiphosphate Amidotransferase (GLUPRT), EC 2.4.2.14
   L-glutamine + H2O + 5-Phospho-alpha-D-ribose 1-diphosphate → L-glutamate + Diphosphate + 5-Phospho-beta-D-ribosylamine  (cytosol)
   Genes: 1182685.3.2839.peg

6. phosphoribosylglycinamide synthetase (PRAGS), EC 6.3.4.13
   ATP + Glycine + 5-Phospho-beta-D-ribosylamine → ADP + N1-(5-Phospho-D-ribosyl)glycinamide + H+ + phosphate  (cytosol)
   Genes: 1182685.3.4627.peg

7. phosphoribosylglycinamide formyltransferase, irreversible (GARFTi), EC 2.1.2.2
   10-Formyltetrahydrofolate + N1-(5-Phospho-D-ribosyl)glycinamide → N2-Formyl-N1-(5-phospho-D-ribosyl)glycinamide + H+ + 5,6,7,8-Tetrahydrofolate  (cytosol)
   Genes: 1182685.3.2348_4.peg or 1182685.3.3005_3.peg

8. Phosphoribosylformylglycinamidine Synthase (PRFGS), EC 6.3.5.3
   ATP + N2-Formyl-N1-(5-phospho-D-ribosyl)glycinamide + L-glutamine + H2O → ADP + 2-(Formamido)-N1-(5-phospho-D-ribosyl)acetamidine + L-glutamate + H+ + phosphate  (cytosol)
   Genes: 1182685.3.3089_5_6.peg or 1182685.3.3089_5_6.peg

9. phosphoribosylaminoimidazole synthase (PRAIS), EC 6.3.3.1
   ATP + 2-(Formamido)-N1-(5-phospho-D-ribosyl)acetamidine → ADP + 5-amino-1-(5-phospho-D-ribosyl)imidazole + 2 H+ + phosphate  (cytosol)
   Genes: 1182685.3.3004_8.peg

10. Phosphoribosylaminoimidazole carboxylase (AIRC4), EC 4.1.1.21
   5-amino-1-(5-phospho-D-ribosyl)imidazole + ATP + Bicarbonate → 5-amino-1-(5-phospho-D-ribosyl)imidazole-4-carboxylate + ADP + H+ + phosphate  (cytosol)
   Genes: 1182685.3.1018_9.peg

11. phosphoribosylaminoimidazolesuccinocarboxamide synthase (PRASCSi), EC 6.3.2.6
   5-amino-1-(5-phospho-D-ribosyl)imidazole-4-carboxylate + L-aspartate + ATP → (S)-2-[5-Amino-1-(5-phospho-D-ribosyl)imidazole-4-carboxamido]succinate + ADP + H+ + phosphate  (cytosol)
   Genes: 1182685.3.2980_10.peg

12. GAR transformylase-T (GART), EC 2.1.2.-
   ATP + Formate + N1-(5-Phospho-D-ribosyl)glycinamide → ADP + N2-Formyl-N1-(5-phospho-D-ribosyl)glycinamide + H+ + phosphate  (cytosol)
   Genes: WP_000173481.1 or A1US_RS11050

13. Insosine Kinase (INSK), EC 2.7.1.73
   ATP + Inosine → ADP + H+ + IMP  (cytosol)
   Genes: A1US_RS17595